One subsystem of SRR9274662.asm1 (Gibbons-Lab/2021_microbiome_course_data), a genome-scale metabolic model of an organism or community that the file does not name: 25 reactions and 23 genes.
The model file names no subsystems; reactions are grouped by the subsystem or pathway that their identifiers have in BiGG, VMH, KEGG or MetaCyc, so a group may be only a fragment of its pathway.

1. Acireductone dioxygenase, EC 1.13.11.54
   1,2-Dihydroxy-5-(methylthio)pent-1-en-3-one + O2 → 4-Methylthio-2-oxobutanoate + Formate + H+  (cytosol)

2. Methionine transaminase, EC 2.6.1.5, 2.6.1.57
   4-Methylthio-2-oxobutanoate + L-Glutamate ⇌ 2-Oxoglutarate + H+ + L-Methionine  (cytosol)
   Genes: k141_93_13

3. Methionine adenosyltransferase, EC 2.5.1.6
   ATP + H2O + L-Methionine → S-Adenosyl-L-methionine + Phosphate + Diphosphate  (cytosol)
   Genes: k141_35_52 or (k141_12_11 and k141_35_52)

4. Cytosine 5 methyltransferase, EC 2.1.1.37
   S-Adenosyl-L-methionine + Cytosine ⇌ 5-Methylcytosine + S-Adenosyl-L-homocysteine + H+  (cytosol)
   Genes: k141_92_176 or k141_97_21 or k141_97_22

5. S-adenosylhomocysteine nucleosidase, EC 3.2.2.9
   S-Adenosyl-L-homocysteine + H2O → Adenine + S-Ribosyl-L-homocysteine  (cytosol)
   Genes: k141_82_51 or k141_94_50

6. S-ribosylhomocysteine cleavage enzyme, EC 4.4.1.21
   S-Ribosyl-L-homocysteine → 4,5-dihydroxy-2,3-pentanedione + L-Homocysteine  (cytosol)
   Genes: k141_94_49

7. Cystathionine beta synthase, EC 4.2.1.22
   L-Homocysteine + L-Serine → L-Cystathionine + H2O  (cytosol)
   Genes: k141_23_199

8. Cystathionine g lyase, EC 4.4.1.1
   L-Cystathionine + H2O → 2-Oxobutanoate + L-Cysteine + Ammonium  (cytosol)
   Genes: k141_23_9

9. Metb1 (rev), EC 2.5.1.48
   O Acetyl L homoserine + L-Cysteine ⇌ Acetate + L-Cystathionine + H+  (cytosol)
   Genes: k141_23_9

10. HCYSS2
   Acetate + H+ + L-Homocysteine + Sulfite + Oxidized thioredoxin → O Acetyl L homoserine + Reduced thioredoxin + Thiosulfate  (cytosol)
   Genes: k141_23_9

11. O acetylhomoserine  thiol  lyase, EC 2.5.1.49
   O Acetyl L homoserine + Methanethiol → Acetate + H+ + L-Methionine  (cytosol)
   Genes: k141_23_9 or (k141_105_176 and k141_23_199)

12. Methionine g lyase, EC 4.4.1.11
   H2O + L-Methionine → 2-Oxobutanoate + Methanethiol + Ammonium  (cytosol)
   Genes: k141_105_176 or k141_23_9

13. MS_1
   L-Homocysteine + 5 Methyltetrahydropteroyltri L glutamate C25H36N8O12 ⇌ Tetrahydropteroyltri L glutamate C24H34N8O12 + L-Methionine  (cytosol)
   Genes: k141_12_18

14. O acetylhomoserine  thiol  lyase, EC 2.5.1.49
   O Acetyl L homoserine + Hydrogen sulfide → Acetate + H+ + L-Homocysteine  (cytosol)
   Genes: k141_105_176 or k141_23_9

15. Homocysteine S-methyltransferase, EC 2.1.1.10
   S-Adenosyl-L-methionine + L-Homocysteine → S-Adenosyl-L-homocysteine + H+ + L-Methionine  (cytosol)
   Genes: k141_104_60 or k141_82_58

16. Methionine synthase, EC 2.1.1.13
   5-Methyltetrahydrofolate + L-Homocysteine → H+ + L-Methionine + 5,6,7,8-Tetrahydrofolate  (cytosol)
   Genes: k141_104_60 or k141_63_80

17. O succinylhomoserine lyase  H2S, EC 2.5.1.-, 2.5.1.48
   Hydrogen sulfide + O-Succinyl-L-homoserine ⇌ L-Homocysteine + Succinate + H+  (cytosol)
   Genes: k141_105_176 or k141_23_9

18. O-succinylhomoserine lyase (H2S), EC 2.5.1.-, 2.5.1.48
   Hydrogen sulfide + O-Succinyl-L-homoserine ⇌ H+ + L-Homocysteine + Succinate  (cytosol)
   Genes: k141_23_9

19. L-methionine-S-oxide reductase, EC 1.8.4.13, 1.8.4.14
   L-Methionine Sulfoxide + Reduced thioredoxin → H2O + L-Methionine + Oxidized thioredoxin  (cytosol)
   Genes: k141_101_26 or k141_19_44 or (k141_101_26 and k141_19_44) or (k141_101_26 and k141_9_49) or (k141_19_44 and k141_63_70) or (k141_63_70 and k141_9_49)

20. L-methionine-R-sulfoxide reductase, EC 1.8.4.14
   L-methionine-R-sulfoxide + Reduced thioredoxin → H2O + L-Methionine + Oxidized thioredoxin  (cytosol)
   Genes: k141_101_26 or k141_19_44 or (k141_101_26 and k141_19_44) or (k141_101_26 and k141_9_49) or (k141_19_44 and k141_63_70) or (k141_63_70 and k141_9_49)

21. Cystathionine b-lyase, EC 4.4.1.8
   L-Cystathionine + H2O → L-Homocysteine + Ammonium + Pyruvate  (cytosol)
   Genes: k141_23_9 or k141_32_85 or k141_90_133

22. O-succinylhomoserine lyase (L-cysteine), EC 2.5.1.48
   L-Cysteine + O-Succinyl-L-homoserine → L-Cystathionine + H+ + Succinate  (cytosol)
   Genes: k141_105_176 or k141_23_9

23. Homoserine O trans acetylase, EC 2.3.1.31
   Acetyl-CoA + L-Homoserine → O Acetyl L homoserine + CoA  (cytosol)
   Genes: k141_23_9 or k141_79_40

24. Homoserine O-succinyltransferase, EC 2.3.1.46
   L-Homoserine + Succinyl-CoA → CoA + O-Succinyl-L-homoserine  (cytosol)
   Genes: k141_79_40

25. O succinylhomoserine lyase  elimination   reversible, EC 2.5.1.48, 4.2.99.9
   H2O + O-Succinyl-L-homoserine → 2-Oxobutanoate + H+ + Ammonium + Succinate  (cytosol)
   Genes: k141_105_176 or k141_23_9

Subsystem: Methionine Metabolism